# Biosynthesis of amino acids - Pseudomonas mucidolens
KEGG pathway pmud01230
Organism: Pseudomonas mucidolens (Prokaryotes > Bacteria > other Gammaproteobacteria > Pseudomonas)
Genes are placed on KEGG's reference pathway by orthology. The organism may not use every step.
Class: Pathway map

This map presents a modular architecture of the biosynthesis pathways of twenty amino acids, which may be viewed as consisting of the core part and its extensions. The core part is the KEGG module for conversion of three-carbon compounds from glyceraldehyde-3P to pyruvate, together with the pathways around serine and glycine. This KEGG module is the most conserved one in the KEGG MODULE database and is found in almost all the completely sequenced genomes. The extensions are the pathways containing the reaction modules RM001, RM033, RM032, and RM002 for biosynthesis of branched-chain amino acids (left) and basic amino acids (bottom), and the pathways for biosynthesis of histidine and aromatic amino acids (top right). It is interesting to note that the so-called essential amino acids that cannot be synthesized in human and other organisms generally appear in these extensions. Furthermore, the bottom extension of basic amino acids appears to be most divergent containing multiple pathways for lysine biosynthesis and multiple gene sets for arginine biosynthesis.

## Valine/isoleucine biosynthesis, pyruvate => valine / 2-oxobutanoate => isoleucine (module M00019, complete in this genome)
1. Pyruvate => (S)-2-Acetolactate. (S)-2-Acetolactate + CO2 <=> 2 Pyruvate (R00226, EC 2.2.1.6). Catalysed by acetolactate synthase I/II/III large subunit: ilvI (NCTC8068_00807), ilvG (NCTC8068_05349); acetolactate synthase I/III small subunit: ilvH (NCTC8068_00808).
2. (S)-2-Acetolactate <=> 3-Hydroxy-3-methyl-2-oxobutanoic acid (R05071, EC 1.1.1.86). Catalysed by ketol-acid reductoisomerase: ilvC_1 (NCTC8068_00809), ilvC_2 (NCTC8068_04890).
3. 3-Hydroxy-3-methyl-2-oxobutanoic acid => (R)-2,3-Dihydroxy-3-methylbutanoate. (R)-2,3-Dihydroxy-3-methylbutanoate + NADP+ <=> 3-Hydroxy-3-methyl-2-oxobutanoic acid + NADPH + H+ (R04440, EC 1.1.1.86). Catalysed by ketol-acid reductoisomerase: ilvC_1, ilvC_2.
  Alternative to steps 2-3: (S)-2-Acetolactate => (R)-2,3-Dihydroxy-3-methylbutanoate. (R)-2,3-Dihydroxy-3-methylbutanoate + NADP+ <=> (S)-2-Acetolactate + NADPH + H+ (R04439, EC 1.1.1.86). Catalysed by ketol-acid reductoisomerase: ilvC_1, ilvC_2.
4. (R)-2,3-Dihydroxy-3-methylbutanoate => 3-Methyl-2-oxobutanoic acid. (R)-2,3-Dihydroxy-3-methylbutanoate <=> 3-Methyl-2-oxobutanoic acid + H2O (R04441, EC 4.2.1.9). Catalysed by dihydroxy-acid dehydratase: ilvD_3 (NCTC8068_05095).
5. 3-Methyl-2-oxobutanoic acid <=> L-Valine. L-Valine + 2-Oxoglutarate <=> 3-Methyl-2-oxobutanoic acid + L-Glutamate (R01214, EC 2.6.1.42). Catalysed by branched-chain amino acid aminotransferase: ilvE (NCTC8068_03205).
6. New starting compound: 2-Oxobutanoate => (S)-2-Aceto-2-hydroxybutanoate. Pyruvate + 2-Oxobutanoate <=> (S)-2-Aceto-2-hydroxybutanoate + CO2 (R08648, EC 2.2.1.6). Catalysed by acetolactate synthase I/II/III large subunit: ilvI, ilvG; acetolactate synthase I/III small subunit: ilvH.
7. (S)-2-Aceto-2-hydroxybutanoate <=> (R)-3-Hydroxy-3-methyl-2-oxopentanoate (R05069, EC 1.1.1.86). Catalysed by ketol-acid reductoisomerase: ilvC_1, ilvC_2.
8. (R)-3-Hydroxy-3-methyl-2-oxopentanoate => (R)-2,3-Dihydroxy-3-methylpentanoate. (R)-2,3-Dihydroxy-3-methylpentanoate + NADP+ <=> (R)-3-Hydroxy-3-methyl-2-oxopentanoate + NADPH + H+ (R05068, EC 1.1.1.86). Catalysed by ketol-acid reductoisomerase: ilvC_1, ilvC_2.
9. (R)-2,3-Dihydroxy-3-methylpentanoate => (S)-3-Methyl-2-oxopentanoic acid. (R)-2,3-Dihydroxy-3-methylpentanoate <=> (S)-3-Methyl-2-oxopentanoic acid + H2O (R05070, EC 4.2.1.9). Catalysed by dihydroxy-acid dehydratase: ilvD_3.
10. (S)-3-Methyl-2-oxopentanoic acid <=> L-Isoleucine. L-Isoleucine + 2-Oxoglutarate <=> (S)-3-Methyl-2-oxopentanoic acid + L-Glutamate (R02199, EC 2.6.1.42). Catalysed by branched-chain amino acid aminotransferase: ilvE.

## Lysine biosynthesis, succinyl-DAP pathway, aspartate => lysine (module M00016, complete in this genome)
1. L-Aspartate => 4-Phospho-L-aspartate. ATP + L-Aspartate <=> ADP + 4-Phospho-L-aspartate (R00480, EC 2.7.2.4). Catalysed by aspartate kinase: lysC (NCTC8068_03943).
2. 4-Phospho-L-aspartate => L-Aspartate 4-semialdehyde. L-Aspartate 4-semialdehyde + Orthophosphate + NADP+ <=> 4-Phospho-L-aspartate + NADPH + H+ (R02291, EC 1.2.1.11). Catalysed by aspartate-semialdehyde dehydrogenase: asd (NCTC8068_03456).
3. L-Aspartate 4-semialdehyde => (2S,4S)-4-Hydroxy-2,3,4,5-tetrahydrodipicolinate. L-Aspartate 4-semialdehyde + Pyruvate <=> (2S,4S)-4-Hydroxy-2,3,4,5-tetrahydrodipicolinate + H2O (R10147, EC 4.3.3.7). Catalysed by 4-hydroxy-tetrahydrodipicolinate synthase: dapA_1 (NCTC8068_01338), dapA_2 (NCTC8068_02032), dapA_3 (NCTC8068_02903).
4. (2S,4S)-4-Hydroxy-2,3,4,5-tetrahydrodipicolinate => 2,3,4,5-Tetrahydrodipicolinate. 2,3,4,5-Tetrahydrodipicolinate + NAD+ + H2O <=> (2S,4S)-4-Hydroxy-2,3,4,5-tetrahydrodipicolinate + NADH + H+ (R04198, EC 1.17.1.8). Catalysed by 4-hydroxy-tetrahydrodipicolinate reductase: dapB (NCTC8068_00758). Alternatively: 2,3,4,5-Tetrahydrodipicolinate + NADP+ + H2O <=> (2S,4S)-4-Hydroxy-2,3,4,5-tetrahydrodipicolinate + NADPH + H+ (R04199, EC 1.17.1.8). Catalysed by 4-hydroxy-tetrahydrodipicolinate reductase: dapB.
5. 2,3,4,5-Tetrahydrodipicolinate => N-Succinyl-2-L-amino-6-oxoheptanedioate. Succinyl-CoA + 2,3,4,5-Tetrahydrodipicolinate + H2O <=> CoA + N-Succinyl-2-L-amino-6-oxoheptanedioate (R04365, EC 2.3.1.117). Catalysed by 2,3,4,5-tetrahydropyridine-2,6-dicarboxylate N-succinyltransferase: dapD (NCTC8068_01175).
6. N-Succinyl-2-L-amino-6-oxoheptanedioate => N-Succinyl-LL-2,6-diaminoheptanedioate. N-Succinyl-LL-2,6-diaminoheptanedioate + 2-Oxoglutarate <=> N-Succinyl-2-L-amino-6-oxoheptanedioate + L-Glutamate (R04475, EC 2.6.1.17). Catalysed by acetylornithine/N-succinyldiaminopimelate aminotransferase: argD_2 (NCTC8068_03519), argD_3 (NCTC8068_04904); N-succinyldiaminopimelate aminotransferase: dapL_1 (NCTC8068_01178).
7. N-Succinyl-LL-2,6-diaminoheptanedioate => LL-2,6-Diaminoheptanedioate. N-Succinyl-LL-2,6-diaminoheptanedioate + H2O <=> Succinate + LL-2,6-Diaminoheptanedioate (R02734, EC 3.5.1.18). Catalysed by succinyl-diaminopimelate desuccinylase: dapE (NCTC8068_01170).
8. LL-2,6-Diaminoheptanedioate <=> meso-2,6-Diaminoheptanedioate (R02735, EC 5.1.1.7). Catalysed by diaminopimelate epimerase: dapF_1 (NCTC8068_00717), dapF_2 (NCTC8068_03262), dapF_3 (NCTC8068_05224).
9. meso-2,6-Diaminoheptanedioate => L-Lysine. meso-2,6-Diaminoheptanedioate <=> L-Lysine + CO2 (R00451, EC 4.1.1.20). Catalysed by diaminopimelate decarboxylase: lysA (NCTC8068_05223).

## Shikimate pathway, phosphoenolpyruvate + erythrose-4P => chorismate (module M00022, complete in this genome)
1. Phosphoenolpyruvate + D-Erythrose 4-phosphate => 2-Dehydro-3-deoxy-D-arabino-heptonate 7-phosphate. Phosphoenolpyruvate + D-Erythrose 4-phosphate + H2O <=> 2-Dehydro-3-deoxy-D-arabino-heptonate 7-phosphate + Orthophosphate (R01826, EC 2.5.1.54). Catalysed by 3-deoxy-7-phosphoheptulonate synthase: aroF-1 (NCTC8068_01818), aroH (NCTC8068_01835), aroF (NCTC8068_02013).
2. 2-Dehydro-3-deoxy-D-arabino-heptonate 7-phosphate => 3-Dehydroquinate. 2-Dehydro-3-deoxy-D-arabino-heptonate 7-phosphate <=> 3-Dehydroquinate + Orthophosphate (R03083, EC 4.2.3.4). Catalysed by 3-dehydroquinate synthase: aroB (NCTC8068_00421).
3. 3-Dehydroquinate => 3-Dehydroshikimate. 3-Dehydroquinate <=> 3-Dehydroshikimate + H2O (R03084, EC 4.2.1.10). Catalysed by 3-dehydroquinate dehydratase II: aroQ_2 (NCTC8068_00621), aroQ (NCTC8068_04580).
4. 3-Dehydroshikimate => Shikimate. Shikimate + NADP+ <=> 3-Dehydroshikimate + NADPH + H+ (R02413, EC 1.1.1.25). Catalysed by shikimate dehydrogenase: aroE_1 (NCTC8068_00025).
5. Shikimate => Shikimate 3-phosphate. ATP + Shikimate <=> ADP + Shikimate 3-phosphate (R02412, EC 2.7.1.71). Catalysed by shikimate kinase: aroK (NCTC8068_00420).
6. Shikimate 3-phosphate => 5-O-(1-Carboxyvinyl)-3-phosphoshikimate. Phosphoenolpyruvate + Shikimate 3-phosphate <=> Orthophosphate + 5-O-(1-Carboxyvinyl)-3-phosphoshikimate (R03460, EC 2.5.1.19). Catalysed by 3-phosphoshikimate 1-carboxyvinyltransferase: aroA_2 (NCTC8068_02726); cyclohexadieny/prephenate dehydrogenase / 3-phosphoshikimate 1-carboxyvinyltransferase: aroA_1 (NCTC8068_01765).
7. 5-O-(1-Carboxyvinyl)-3-phosphoshikimate => Chorismate. 5-O-(1-Carboxyvinyl)-3-phosphoshikimate <=> Chorismate + Orthophosphate (R01714, EC 4.2.3.5). Catalysed by chorismate synthase: aroC (NCTC8068_01709).

## Histidine biosynthesis, PRPP => histidine (module M00026, complete in this genome)
1. 5-Phospho-alpha-D-ribose 1-diphosphate => 1-(5-Phospho-D-ribosyl)-ATP. 1-(5-Phospho-D-ribosyl)-ATP + Diphosphate <=> ATP + 5-Phospho-alpha-D-ribose 1-diphosphate (R01071, EC 2.4.2.17). Catalysed by ATP phosphoribosyltransferase: hisG (NCTC8068_04409); ATP phosphoribosyltransferase regulatory subunit: hisZ (NCTC8068_00524).
2. 1-(5-Phospho-D-ribosyl)-ATP => Phosphoribosyl-AMP. 1-(5-Phospho-D-ribosyl)-ATP + H2O <=> Phosphoribosyl-AMP + Diphosphate (R04035, EC 3.6.1.31). Catalysed by phosphoribosyl-ATP pyrophosphohydrolase: hisE (NCTC8068_00393).
3. Phosphoribosyl-AMP => 5-(5-Phospho-D-ribosylaminoformimino)-1-(5-phosphoribosyl)-imidazole-4-carboxamide. Phosphoribosyl-AMP + H2O <=> 5-(5-Phospho-D-ribosylaminoformimino)-1-(5-phosphoribosyl)-imidazole-4-carboxamide (R04037, EC 3.5.4.19). Catalysed by phosphoribosyl-AMP cyclohydrolase: hisI_1 (NCTC8068_00394), hisI_2 (NCTC8068_05399).
4. 5-(5-Phospho-D-ribosylaminoformimino)-1-(5-phosphoribosyl)-imidazole-4-carboxamide <=> N-(5'-Phospho-D-1'-ribulosylformimino)-5-amino-1-(5''-phospho-D-ribosyl)-4-imidazolecarboxamide (R04640, EC 5.3.1.16). Catalysed by phosphoribosylformimino-5-aminoimidazole carboxamide ribotide isomerase: hisA (NCTC8068_00337).
5. N-(5'-Phospho-D-1'-ribulosylformimino)-5-amino-1-(5''-phospho-D-ribosyl)-4-imidazolecarboxamide => D-erythro-1-(Imidazol-4-yl)glycerol 3-phosphate. N-(5'-Phospho-D-1'-ribulosylformimino)-5-amino-1-(5''-phospho-D-ribosyl)-4-imidazolecarboxamide + L-Glutamine <=> D-erythro-1-(Imidazol-4-yl)glycerol 3-phosphate + 1-(5'-Phosphoribosyl)-5-amino-4-imidazolecarboxamide + L-Glutamate (R04558, EC 4.3.2.10). Catalysed by imidazole glycerol-phosphate synthase subunit HisF: hisF (NCTC8068_00338); imidazole glycerol-phosphate synthase subunit HisH: hisH1 (NCTC8068_00335).
6. D-erythro-1-(Imidazol-4-yl)glycerol 3-phosphate => 3-(Imidazol-4-yl)-2-oxopropyl phosphate. D-erythro-1-(Imidazol-4-yl)glycerol 3-phosphate <=> 3-(Imidazol-4-yl)-2-oxopropyl phosphate + H2O (R03457, EC 4.2.1.19). Catalysed by imidazoleglycerol-phosphate dehydratase: hisB (NCTC8068_00334).
7. 3-(Imidazol-4-yl)-2-oxopropyl phosphate => L-Histidinol phosphate. L-Histidinol phosphate + 2-Oxoglutarate <=> 3-(Imidazol-4-yl)-2-oxopropyl phosphate + L-Glutamate (R03243, EC 2.6.1.9). Catalysed by histidinol-phosphate aminotransferase: hisC_2 (NCTC8068_01764), hisC_1 (NCTC8068_04407).
8. L-Histidinol phosphate => L-Histidinol. Reaction R03013. No gene is listed for this step.
9. L-Histidinol => L-Histidinal. L-Histidinol + NAD+ <=> L-Histidinal + NADH + H+ (R03012, EC 1.1.1.23). Catalysed by histidinol dehydrogenase: hisD (NCTC8068_04408).
10. L-Histidinal => L-Histidine. L-Histidinal + H2O + NAD+ <=> L-Histidine + NADH + H+ (R01163, EC 1.1.1.23). Catalysed by histidinol dehydrogenase: hisD.

## Tryptophan biosynthesis, chorismate => tryptophan (module M00023, complete in this genome)
1. Chorismate => Anthranilate. Chorismate + Ammonia <=> Anthranilate + Pyruvate + H2O (R00985, EC 4.1.3.27). Catalysed by anthranilate synthase component I: trpE (NCTC8068_04834); anthranilate synthase component II: trpG_2 (NCTC8068_04832). Alternatively: Chorismate + L-Glutamine <=> Anthranilate + Pyruvate + L-Glutamate (R00986, EC 4.1.3.27). Catalysed by anthranilate synthase component I: trpE; anthranilate synthase component II: trpG_2.
2. Anthranilate => N-(5-Phospho-D-ribosyl)anthranilate. N-(5-Phospho-D-ribosyl)anthranilate + Diphosphate <=> Anthranilate + 5-Phospho-alpha-D-ribose 1-diphosphate (R01073, EC 2.4.2.18). Catalysed by anthranilate phosphoribosyltransferase: trpD (NCTC8068_04831).
3. N-(5-Phospho-D-ribosyl)anthranilate <=> 1-(2-Carboxyphenylamino)-1-deoxy-D-ribulose 5-phosphate (R03509, EC 5.3.1.24). Catalysed by phosphoribosylanthranilate isomerase: trpF (NCTC8068_03451).
4. 1-(2-Carboxyphenylamino)-1-deoxy-D-ribulose 5-phosphate => Indoleglycerol phosphate. 1-(2-Carboxyphenylamino)-1-deoxy-D-ribulose 5-phosphate <=> Indoleglycerol phosphate + CO2 + H2O (R03508, EC 4.1.1.48). Catalysed by indole-3-glycerol phosphate synthase: trpC (NCTC8068_04830).
5. Indoleglycerol phosphate => L-Tryptophan. L-Serine + Indoleglycerol phosphate <=> L-Tryptophan + D-Glyceraldehyde 3-phosphate + H2O (R02722, EC 4.2.1.20). Catalysed by tryptophan synthase alpha chain: trpA (NCTC8068_00035); tryptophan synthase beta chain: trpB (NCTC8068_00036).

## Ornithine biosynthesis, glutamate => ornithine (module M00028, complete in this genome)
1. L-Glutamate => N-Acetyl-L-glutamate. Acetyl-CoA + L-Glutamate <=> CoA + N-Acetyl-L-glutamate (R00259, EC 2.3.1.1). Catalysed by glutamate N-acetyltransferase / amino-acid N-acetyltransferase: argJ (NCTC8068_04103); amino-acid N-acetyltransferase: argA (NCTC8068_05154).
2. N-Acetyl-L-glutamate => N-Acetyl-L-glutamate 5-phosphate. ATP + N-Acetyl-L-glutamate <=> ADP + N-Acetyl-L-glutamate 5-phosphate (R02649, EC 2.7.2.8). Catalysed by acetylglutamate kinase: argB (NCTC8068_05263).
3. N-Acetyl-L-glutamate 5-phosphate => N-Acetyl-L-glutamate 5-semialdehyde. N-Acetyl-L-glutamate 5-semialdehyde + Orthophosphate + NADP+ <=> N-Acetyl-L-glutamate 5-phosphate + NADPH + H+ (R03443, EC 1.2.1.38). Catalysed by N-acetyl-gamma-glutamyl-phosphate reductase: argC_1 (NCTC8068_02255), argC_2 (NCTC8068_04820).
4. N-Acetyl-L-glutamate 5-semialdehyde => N-Acetylornithine. N-Acetylornithine + 2-Oxoglutarate <=> N-Acetyl-L-glutamate 5-semialdehyde + L-Glutamate (R02283, EC 2.6.1.11). Catalysed by acetylornithine/N-succinyldiaminopimelate aminotransferase: argD_2, argD_3.
5. N-Acetylornithine => L-Ornithine. N-Acetylornithine + H2O <=> Acetate + L-Ornithine (R00669, EC 3.5.1.16). Catalysed by acetylornithine deacetylase: argE (NCTC8068_02360), argE_2 (NCTC8068_05155). Alternatively: N-Acetylornithine + L-Glutamate <=> L-Ornithine + N-Acetyl-L-glutamate (R02282, EC 2.3.1.35). Catalysed by glutamate N-acetyltransferase / amino-acid N-acetyltransferase: argJ.

## Glycolysis, core module involving three-carbon compounds (module M00002, complete in this genome)
1. Glycerone phosphate <=> D-Glyceraldehyde 3-phosphate. D-Glyceraldehyde 3-phosphate <=> Glycerone phosphate (R01015, EC 5.3.1.1). Catalysed by triosephosphate isomerase (TIM): tpiA (NCTC8068_00768).
2. D-Glyceraldehyde 3-phosphate <=> 3-Phospho-D-glyceroyl phosphate. D-Glyceraldehyde 3-phosphate + Orthophosphate + NAD+ <=> 3-Phospho-D-glyceroyl phosphate + NADH + H+ (R01061, EC 1.2.1.12). Catalysed by glyceraldehyde 3-phosphate dehydrogenase (phosphorylating): gap (NCTC8068_03634), gap2 (NCTC8068_04137).
3. 3-Phospho-D-glyceroyl phosphate <=> 3-Phospho-D-glycerate. ATP + 3-Phospho-D-glycerate <=> ADP + 3-Phospho-D-glyceroyl phosphate (R01512, EC 2.7.2.3). Catalysed by phosphoglycerate kinase: pgk (NCTC8068_04999).
4. 3-Phospho-D-glycerate <=> 2-Phospho-D-glycerate. 2-Phospho-D-glycerate <=> 3-Phospho-D-glycerate (R01518, EC 5.4.2.12). Catalysed by 2,3-bisphosphoglycerate-independent phosphoglycerate mutase: gpmI (NCTC8068_00343).
5. 2-Phospho-D-glycerate <=> Phosphoenolpyruvate. 2-Phospho-D-glycerate <=> Phosphoenolpyruvate + H2O (R00658, EC 4.2.1.11). Catalysed by enolase 1/2/3: eno (NCTC8068_01203).
6. Phosphoenolpyruvate => Pyruvate. ATP + Pyruvate <=> ADP + Phosphoenolpyruvate (R00200, EC 2.7.1.40). Catalysed by pyruvate kinase: pyk (NCTC8068_03744), pykA (NCTC8068_04121).

## Threonine biosynthesis, aspartate => homoserine => threonine (module M00018, complete in this genome)
1. L-Aspartate => 4-Phospho-L-aspartate. Reaction R00480 (lysC), as in step 1 of module M00016.
2. 4-Phospho-L-aspartate => L-Aspartate 4-semialdehyde. Reaction R02291 (asd), as in step 2 of module M00016.
3. L-Aspartate 4-semialdehyde => L-Homoserine. L-Homoserine + NAD+ <=> L-Aspartate 4-semialdehyde + NADH + H+ (R01773, EC 1.1.1.3). Catalysed by homoserine dehydrogenase: hom (NCTC8068_01124). Alternatively: L-Homoserine + NADP+ <=> L-Aspartate 4-semialdehyde + NADPH + H+ (R01775, EC 1.1.1.3). Catalysed by homoserine dehydrogenase: hom.
4. L-Homoserine => O-Phospho-L-homoserine. ATP + L-Homoserine <=> ADP + O-Phospho-L-homoserine (R01771, EC 2.7.1.39). Catalysed by phosphoserine / homoserine phosphotransferase: NCTC8068_01556; homoserine kinase type II: thrB (NCTC8068_00075).
5. O-Phospho-L-homoserine => L-Threonine. O-Phospho-L-homoserine + H2O <=> L-Threonine + Orthophosphate (R01466, EC 4.2.3.1). Catalysed by threonine synthase: thrC (NCTC8068_01125).

## Pentose phosphate pathway, non-oxidative phase, fructose-6P => ribose-5P (module M00007, complete in this genome)
1. D-Fructose 6-phosphate + D-Glyceraldehyde 3-phosphate <=> D-Erythrose 4-phosphate + D-Xylulose 5-phosphate (R01067, EC 2.2.1.1). Catalysed by transketolase: dxs_1 (NCTC8068_01605), tktB_1 (NCTC8068_01606), dxs_2 (NCTC8068_02916), tktB_2 (NCTC8068_02917), tktB_3 (NCTC8068_03388), dxs_3 (NCTC8068_03389), tktA (NCTC8068_05001).
2. D-Erythrose 4-phosphate + D-Fructose 6-phosphate <=> Sedoheptulose 7-phosphate + D-Glyceraldehyde 3-phosphate. Sedoheptulose 7-phosphate + D-Glyceraldehyde 3-phosphate <=> D-Erythrose 4-phosphate + D-Fructose 6-phosphate (R08575, EC 2.2.1.2). Catalysed by transaldolase: tal_1 (NCTC8068_02924), tal_2 (NCTC8068_03615).
3. Sedoheptulose 7-phosphate + D-Glyceraldehyde 3-phosphate <=> D-Ribose 5-phosphate + D-Xylulose 5-phosphate (R01641, EC 2.2.1.1). Catalysed by transketolase: dxs_1, tktB_1, dxs_2, tktB_2, tktB_3, dxs_3, tktA.
4. D-Xylulose 5-phosphate <=> D-Ribulose 5-phosphate. D-Ribulose 5-phosphate <=> D-Xylulose 5-phosphate (R01529, EC 5.1.3.1). Catalysed by ribulose-phosphate 3-epimerase: rpe (NCTC8068_04836).
5. D-Ribulose 5-phosphate <=> D-Ribose 5-phosphate. D-Ribose 5-phosphate <=> D-Ribulose 5-phosphate (R01056, EC 5.3.1.6). Catalysed by ribose 5-phosphate isomerase A: rpiA (NCTC8068_05116); ribose 5-phosphate isomerase B: rpiB (NCTC8068_01990).

## Serine biosynthesis, glycerate-3P => serine (module M00020, complete in this genome)
1. 3-Phospho-D-glycerate <=> 3-Phosphonooxypyruvate. 3-Phospho-D-glycerate + NAD+ <=> 3-Phosphonooxypyruvate + NADH + H+ (R01513, EC 1.1.1.95). Catalysed by D-3-phosphoglycerate dehydrogenase / 2-oxoglutarate reductase: serA (NCTC8068_05122).
2. 3-Phosphonooxypyruvate <=> O-Phospho-L-serine. O-Phospho-L-serine + 2-Oxoglutarate <=> 3-Phosphonooxypyruvate + L-Glutamate (R04173, EC 2.6.1.52). Catalysed by phosphoserine aminotransferase: serC (NCTC8068_01762).
3. O-Phospho-L-serine => L-Serine. O-Phospho-L-serine + H2O <=> L-Serine + Orthophosphate (R00582, EC 3.1.3.3). Catalysed by phosphoserine phosphatase: serB_1 (NCTC8068_00505); phosphoserine / homoserine phosphotransferase: NCTC8068_01556.

## Phenylalanine biosynthesis, chorismate => phenylpyruvate => phenylalanine (module M00024, complete in this genome)
1. Chorismate <=> Prephenate (R01715, EC 5.4.99.5). Catalysed by chorismate mutase: NCTC8068_00354; chorismate mutase / prephenate dehydratase: pheA (NCTC8068_01763).
2. Prephenate => Phenylpyruvate. Prephenate <=> Phenylpyruvate + H2O + CO2 (R01373, EC 4.2.1.51, 4.2.1.91). Catalysed by cyclohexadienyl dehydratase: pheC (NCTC8068_01390); chorismate mutase / prephenate dehydratase: pheA.
3. Phenylpyruvate => L-Phenylalanine. L-Phenylalanine + 2-Oxoglutarate <=> Phenylpyruvate + L-Glutamate (R00694, EC 2.6.1.1, 2.6.1.57, 2.6.1.9). Catalysed by aspartate aminotransferase: aspC_2 (NCTC8068_03817); histidinol-phosphate aminotransferase: hisC_2, hisC_1; aromatic-amino-acid transaminase: tyrB (NCTC8068_03477).

## Tyrosine biosynthesis, chorismate => arogenate => tyrosine (module M00040, complete in this genome)
1. Chorismate => Prephenate. Reaction R01715 (NCTC8068_00354, pheA), as in step 1 of module M00024.
2. Prephenate => L-Arogenate. Oxaloacetate + L-Arogenate <=> L-Aspartate + Prephenate (R01731, EC 2.6.1.57). Catalysed by aromatic-amino-acid transaminase: tyrB.
3. L-Arogenate => L-Tyrosine. L-Arogenate + NAD+ <=> L-Tyrosine + CO2 + NADH + H+ (R00732, EC 1.3.1.43). Catalysed by cyclohexadieny/prephenate dehydrogenase / 3-phosphoshikimate 1-carboxyvinyltransferase: aroA_1.

## Citrate cycle, first carbon oxidation, oxaloacetate => 2-oxoglutarate (module M00010, complete in this genome)
1. Oxaloacetate + Acetyl-CoA => Citrate. Citrate + CoA <=> Acetyl-CoA + H2O + Oxaloacetate (R00351, EC 2.3.3.1, 2.3.3.5). Catalysed by citrate synthase: gltA (NCTC8068_03727); 2-methylcitrate synthase: prpC (NCTC8068_01565).
2. Citrate => Isocitrate. Citrate <=> cis-Aconitate + H2O (R01325, EC 4.2.1.3). Catalysed by aconitate hydratase: acnA (NCTC8068_01659); aconitate hydratase 2 / 2-methylisocitrate dehydratase: acnB (NCTC8068_02755). Then: Isocitrate <=> cis-Aconitate + H2O (R01900, EC 4.2.1.3). Catalysed by aconitate hydratase: acnA; aconitate hydratase 2 / 2-methylisocitrate dehydratase: acnB. Alternatively: Citrate <=> Isocitrate (R01324, EC 4.2.1.3). Catalysed by aconitate hydratase: acnA; aconitate hydratase 2 / 2-methylisocitrate dehydratase: acnB.
3. Isocitrate => 2-Oxoglutarate. Isocitrate + NADP+ <=> Oxalosuccinate + NADPH + H+ (R01899, EC 1.1.1.42). Catalysed by isocitrate dehydrogenase: icd (NCTC8068_03061), icd2 (NCTC8068_03063). Then: Oxalosuccinate <=> 2-Oxoglutarate + CO2 (R00268, EC 1.1.1.42). Catalysed by isocitrate dehydrogenase: icd, icd2. Alternatively: Isocitrate + NADP+ <=> 2-Oxoglutarate + CO2 + NADPH + H+ (R00267, EC 1.1.1.42). Catalysed by isocitrate dehydrogenase: icd, icd2.

## Proline biosynthesis, glutamate => proline (module M00015, complete in this genome)
1. L-Glutamate => L-Glutamyl 5-phosphate. ATP + L-Glutamate <=> ADP + L-Glutamyl 5-phosphate (R00239, EC 2.7.2.11). Catalysed by glutamate 5-kinase: proB (NCTC8068_04538).
2. L-Glutamyl 5-phosphate => L-Glutamate 5-semialdehyde. L-Glutamate 5-semialdehyde + Orthophosphate + NADP+ <=> L-Glutamyl 5-phosphate + NADPH + H+ (R03313, EC 1.2.1.41). Catalysed by glutamate-5-semialdehyde dehydrogenase: proA_3 (NCTC8068_04648).
3. L-Glutamate 5-semialdehyde => (S)-1-Pyrroline-5-carboxylate. L-Glutamate 5-semialdehyde <=> (S)-1-Pyrroline-5-carboxylate + H2O (R03314). Non-enzymatic.
4. (S)-1-Pyrroline-5-carboxylate => L-Proline. L-Proline + NADP+ <=> (S)-1-Pyrroline-5-carboxylate + NADPH + H+ (R01251, EC 1.5.1.2). Catalysed by pyrroline-5-carboxylate reductase: proC_1 (NCTC8068_02040), proC_3 (NCTC8068_05062).

## Arginine biosynthesis, ornithine => arginine (module M00844, complete in this genome)
1. Carbamoyl phosphate + L-Ornithine => L-Citrulline. Carbamoyl phosphate + L-Ornithine <=> Orthophosphate + L-Citrulline (R01398, EC 2.1.3.3). Catalysed by ornithine carbamoyltransferase: argF (NCTC8068_04231).
2. L-Citrulline + L-Aspartate => N-(L-Arginino)succinate. ATP + L-Citrulline + L-Aspartate <=> AMP + Diphosphate + N-(L-Arginino)succinate (R01954, EC 6.3.4.5). Catalysed by argininosuccinate synthase: argG (NCTC8068_04222).
3. N-(L-Arginino)succinate => L-Arginine + Fumarate. N-(L-Arginino)succinate <=> Fumarate + L-Arginine (R01086, EC 4.3.2.1). Catalysed by argininosuccinate lyase: argH_1 (NCTC8068_04755), argH_2 (NCTC8068_05214).

## Cysteine biosynthesis, serine => cysteine (module M00021, complete in this genome)
1. L-Serine => O-Acetyl-L-serine. L-Serine + Acetyl-CoA <=> O-Acetyl-L-serine + CoA (R00586, EC 2.3.1.30). Catalysed by serine O-acetyltransferase: cysE_1 (NCTC8068_01051), cysE_2 (NCTC8068_01570).
2. O-Acetyl-L-serine + Hydrogen sulfide => L-Cysteine. O-Acetyl-L-serine + Hydrogen sulfide <=> L-Cysteine + Acetate (R00897, EC 2.5.1.47). Catalysed by cysteine synthase: cysK_1 (NCTC8068_01241), cysK_2 (NCTC8068_01414), cysK_3 (NCTC8068_01571).

## Methionine biosynthesis, aspartate => homoserine => methionine (module M00017, partly present)
1. L-Aspartate => 4-Phospho-L-aspartate. Reaction R00480 (lysC), as in step 1 of module M00016.
2. 4-Phospho-L-aspartate => L-Aspartate 4-semialdehyde. Reaction R02291 (asd), as in step 2 of module M00016.
3. L-Aspartate 4-semialdehyde => L-Homoserine. Reaction R01773 (hom), as in step 3 of module M00018. Alternatively: Reaction R01775 (hom), as in step 3 of module M00018.
4. L-Homoserine => O-Succinyl-L-homoserine. Succinyl-CoA + L-Homoserine <=> CoA + O-Succinyl-L-homoserine (R01777, EC 2.3.1.46). Catalysed by homoserine O-acetyltransferase/O-succinyltransferase: metX (NCTC8068_05064).
5. O-Succinyl-L-homoserine => L-Cystathionine. Reaction R03260. No gene is listed for this step.
6. From the product of step 3: L-Homoserine => O-Phospho-L-homoserine. Reaction R01771 (NCTC8068_01556, thrB), as in step 4 of module M00018.
7. O-Phospho-L-homoserine => L-Cystathionine. Reaction R13363. No gene is listed for this step.
8. L-Cystathionine => L-Homocysteine. L-Cystathionine + H2O <=> L-Homocysteine + Ammonia + Pyruvate (R01286, EC 4.4.1.13). Catalysed by cysteine-S-conjugate beta-lyase: patB (NCTC8068_02715).
9. L-Homocysteine => L-Methionine. 5-Methyltetrahydrofolate + L-Homocysteine <=> Tetrahydrofolate + L-Methionine (R00946, EC 2.1.1.13). Catalysed by 5-methyltetrahydrofolate--homocysteine methyltransferase: metH (NCTC8068_02681). Alternatively: 5-Methyltetrahydropteroyltri-L-glutamate + L-Homocysteine <=> Tetrahydropteroyltri-L-glutamate + L-Methionine (R04405, EC 2.1.1.14). Catalysed by 5-methyltetrahydropteroyltriglutamate--homocysteine methyltransferase: metE (NCTC8068_02896).

## Tyrosine biosynthesis, chorismate => HPP => tyrosine (module M00025, partly present)
1. Chorismate => Prephenate. Reaction R01715 (NCTC8068_00354, pheA), as in step 1 of module M00024.
2. Prephenate => 3-(4-Hydroxyphenyl)pyruvate. Prephenate + NAD+ <=> 3-(4-Hydroxyphenyl)pyruvate + CO2 + NADH + H+ (R01728, EC 1.3.1.12). Catalysed by cyclohexadieny/prephenate dehydrogenase / 3-phosphoshikimate 1-carboxyvinyltransferase: aroA_1.
3. 3-(4-Hydroxyphenyl)pyruvate => L-Tyrosine. L-Tyrosine + 2-Oxoglutarate <=> 3-(4-Hydroxyphenyl)pyruvate + L-Glutamate (R00734, EC 2.6.1.1, 2.6.1.57, 2.6.1.9). Catalysed by aspartate aminotransferase: aspC_2; histidinol-phosphate aminotransferase: hisC_2, hisC_1; aromatic-amino-acid transaminase: tyrB.

## Isoleucine biosynthesis, pyruvate => 2-oxobutanoate (module M00535, partly present)
1. Pyruvate => (R)-2-Methylmalate. Reaction R07399. No gene is listed for this step.
2. (R)-2-Methylmalate => 2-Methylmaleate. (R)-2-Methylmalate <=> 2-Methylmaleate + H2O (R03896, EC 4.2.1.35). Catalysed by 3-isopropylmalate/(R)-2-methylmalate dehydratase large subunit: leuC (NCTC8068_03460); 3-isopropylmalate/(R)-2-methylmalate dehydratase small subunit: leuD1 (NCTC8068_03459).
3. 2-Methylmaleate => D-erythro-3-Methylmalate. 2-Methylmaleate + H2O <=> D-erythro-3-Methylmalate (R03898, EC 4.2.1.35). Catalysed by 3-isopropylmalate/(R)-2-methylmalate dehydratase large subunit: leuC; 3-isopropylmalate/(R)-2-methylmalate dehydratase small subunit: leuD1.
4. D-erythro-3-Methylmalate => 2-Oxobutanoate. 2-Oxobutanoate + CO2 + NADH + H+ <=> D-erythro-3-Methylmalate + NAD+ (R00994, EC 1.1.1.85). Catalysed by 3-isopropylmalate dehydrogenase: leuB (NCTC8068_03457).

## Further reactions
  N-Acetyl-L-citrulline => L-Citrulline. N-Acetyl-L-citrulline + H2O <=> Acetate + L-Citrulline (R09107, EC 3.5.1.16). Catalysed by acetylornithine deacetylase: argE, argE_2.
  L-Threonine => 2-Oxobutanoate. L-Threonine <=> 2-Oxobutanoate + Ammonia (R00996, EC 4.3.1.19). Catalysed by threonine dehydratase: tdcB_1 (NCTC8068_02382), ilvA_1 (NCTC8068_02610), tdcB_2 (NCTC8068_04707), ilvA_2 (NCTC8068_05115).
  L-Methionine => S-Adenosyl-L-methionine. Orthophosphate + Diphosphate + S-Adenosyl-L-methionine <=> ATP + L-Methionine + H2O (R00177, EC 2.5.1.6). Catalysed by S-adenosylmethionine synthetase: metK (NCTC8068_05003).
  D-Fructose 1,6-bisphosphate <=> D-Glyceraldehyde 3-phosphate. D-Fructose 1,6-bisphosphate <=> Glycerone phosphate + D-Glyceraldehyde 3-phosphate (R01068, EC 4.1.2.13). Catalysed by fructose-bisphosphate aldolase, class II: fda (NCTC8068_04996).
  L-Arogenate => L-Phenylalanine. L-Arogenate <=> L-Phenylalanine + H2O + CO2 (R00691, EC 4.2.1.51, 4.2.1.91). Catalysed by cyclohexadienyl dehydratase: pheC; chorismate mutase / prephenate dehydratase: pheA.
  D-Ribose 5-phosphate => 5-Phospho-alpha-D-ribose 1-diphosphate. ATP + D-Ribose 5-phosphate <=> AMP + 5-Phospho-alpha-D-ribose 1-diphosphate (R01049, EC 2.7.6.1). Catalysed by ribose-phosphate pyrophosphokinase: prs (NCTC8068_00917).
  L-Aspartate 4-semialdehyde => L-2,4-Diaminobutanoate. L-Glutamate + L-Aspartate 4-semialdehyde <=> 2-Oxoglutarate + L-2,4-Diaminobutanoate (R06977, EC 2.6.1.76). Catalysed by diaminobutyrate-2-oxoglutarate transaminase: pvdH (NCTC8068_01890).
  Pyruvate => Oxaloacetate. ATP + Pyruvate + HCO3- <=> ADP + Orthophosphate + Oxaloacetate (R00344, EC 6.4.1.1). Catalysed by pyruvate carboxylase subunit A: cfiB (NCTC8068_05377); pyruvate carboxylase subunit B: cfiA (NCTC8068_05376).
  3-Methyl-2-oxobutanoic acid => alpha-Isopropylmalate. alpha-Isopropylmalate + CoA <=> Acetyl-CoA + 3-Methyl-2-oxobutanoic acid + H2O (R01213, EC 2.3.3.13). Catalysed by 2-isopropylmalate synthase: leuA_2 (NCTC8068_01071).
  alpha-Isopropylmalate => (2R,3S)-3-Isopropylmalate. (2R,3S)-3-Isopropylmalate <=> alpha-Isopropylmalate (R10170, EC 4.2.1.33). Catalysed by 3-isopropylmalate/(R)-2-methylmalate dehydratase large subunit: leuC; 3-isopropylmalate/(R)-2-methylmalate dehydratase small subunit: leuD1.
  (2R,3S)-3-Isopropylmalate => 4-Methyl-2-oxopentanoate. (2R,3S)-3-Isopropylmalate + NAD+ <=> 4-Methyl-2-oxopentanoate + CO2 + NADH + H+ (R10052, EC 1.1.1.85). Catalysed by 3-isopropylmalate dehydrogenase: leuB.
  L-Aspartate <=> Oxaloacetate. L-Aspartate + 2-Oxoglutarate <=> Oxaloacetate + L-Glutamate (R00355, EC 2.6.1.1). Catalysed by aspartate aminotransferase: aspC_2.
  L-Aspartate => L-Asparagine. ATP + L-Aspartate + L-Glutamine + H2O <=> AMP + Diphosphate + L-Asparagine + L-Glutamate (R00578, EC 6.3.5.4). Catalysed by asparagine synthase (glutamine-hydrolysing): asnB (NCTC8068_01724).
  L-Glutamate => L-Glutamine. ATP + L-Glutamate + Ammonia <=> ADP + Orthophosphate + L-Glutamine (R00253, EC 6.3.1.2). Catalysed by glutamine synthetase: glnA_1 (NCTC8068_00355), puuA_1 (NCTC8068_01391), glnA_2 (NCTC8068_03217), puuA_2 (NCTC8068_03270), puuA_3 (NCTC8068_05141), puuA_4 (NCTC8068_05144).
  L-Glutamine => L-Glutamate. 2 L-Glutamate + NADP+ <=> L-Glutamine + 2-Oxoglutarate + NADPH + H+ (R00114, EC 1.4.1.13). Catalysed by glutamate synthase (NADPH) large chain: gltB_1 (NCTC8068_00423); glutamate synthase (NADPH) small chain: gltD (NCTC8068_00424).
  L-Threonine <=> Glycine. L-Threonine <=> Glycine + Acetaldehyde (R00751, EC 4.1.2.48). Catalysed by threonine aldolase: ltaE_1 (NCTC8068_03945), ltaE_2 (NCTC8068_04950).
  Glycine <=> L-Serine. 5,10-Methylenetetrahydrofolate + Glycine + H2O <=> Tetrahydrofolate + L-Serine (R00945, EC 2.1.2.1). Catalysed by glycine hydroxymethyltransferase: glyA (NCTC8068_04556), glyA2 (NCTC8068_04947).
  L-Serine => Pyruvate. L-Serine <=> Pyruvate + Ammonia (R00220, EC 4.3.1.17, 4.3.1.19). Catalysed by L-serine dehydratase: sdaB (NCTC8068_00984), sdaA (NCTC8068_04065), tdcG (NCTC8068_04973); threonine dehydratase: tdcB_1, ilvA_1, tdcB_2, ilvA_2.
  2-Oxoglutarate <=> L-Glutamate. L-Alanine + 2-Oxoglutarate <=> Pyruvate + L-Glutamate (R00258, EC 2.6.1.2). Catalysed by alanine-synthesizing transaminase: NCTC8068_01841.
  (S)-1-Pyrroline-5-carboxylate => L-Proline. L-Proline + NAD+ <=> (S)-1-Pyrroline-5-carboxylate + NADH + H+ (R01248, EC 1.5.1.2). Catalysed by pyrroline-5-carboxylate reductase: proC_1, proC_3.
  O-Phospho-L-serine => L-Cysteine. O-Phospho-L-serine + Hydrogen sulfide <=> L-Cysteine + Orthophosphate (R07274, EC 2.5.1.47). Catalysed by cysteine synthase: cysK_1, cysK_2, cysK_3.
  L-Phenylalanine => L-Tyrosine. Tetrahydrobiopterin + L-Phenylalanine + Oxygen <=> Dihydrobiopterin + L-Tyrosine + H2O (R01795, EC 1.14.16.1). Catalysed by phenylalanine-4-hydroxylase: phhA (NCTC8068_03815).
  O-Acetyl-L-serine => S-Sulfo-L-cysteine. O-Acetyl-L-serine + Thiosulfate <=> S-Sulfo-L-cysteine + Acetate (R03132, EC 2.5.1.144). Catalysed by S-sulfo-L-cysteine synthase (O-acetyl-L-serine-dependent): cysM (NCTC8068_03866).
  L-Histidinol => L-Histidine. L-Histidinol + 2 NAD+ + H2O <=> L-Histidine + 2 NADH + 2 H+ (R01158, EC 1.1.1.23). Catalysed by histidinol dehydrogenase: hisD.
  L-Leucine <=> 4-Methyl-2-oxopentanoate. L-Leucine + 2-Oxoglutarate <=> 4-Methyl-2-oxopentanoate + L-Glutamate (R01090, EC 2.6.1.42). Catalysed by branched-chain amino acid aminotransferase: ilvE.

## Modules complete in this genome
  Valine/isoleucine biosynthesis, pyruvate => valine / 2-oxobutanoate => isoleucine (M00019)
  Serine biosynthesis, glycerate-3P => serine (M00020)
  Cysteine biosynthesis, serine => cysteine (M00021)
  Shikimate pathway, phosphoenolpyruvate + erythrose-4P => chorismate (M00022)
  Tryptophan biosynthesis, chorismate => tryptophan (M00023)
  Phenylalanine biosynthesis, chorismate => phenylpyruvate => phenylalanine (M00024)
  Histidine biosynthesis, PRPP => histidine (M00026)
  Ornithine biosynthesis, glutamate => ornithine (M00028)
  Tyrosine biosynthesis, chorismate => arogenate => tyrosine (M00040)
  Citrate cycle, first carbon oxidation, oxaloacetate => 2-oxoglutarate (M00010)
  Glycolysis, core module involving three-carbon compounds (M00002)
  PRPP biosynthesis, ribose-5P => PRPP (M00005)
  Pentose phosphate pathway, non-oxidative phase, fructose-6P => ribose-5P (M00007)
  Proline biosynthesis, glutamate => proline (M00015)
  Lysine biosynthesis, succinyl-DAP pathway, aspartate => lysine (M00016)
  Threonine biosynthesis, aspartate => homoserine => threonine (M00018)
  Isoleucine biosynthesis, threonine => 2-oxobutanoate => isoleucine (M00570)
  Leucine biosynthesis, 2-oxoisovalerate => 2-oxoisocaproate (M00432)
  Arginine biosynthesis, ornithine => arginine (M00844)
